Cell wall biosynthesis in Cutibacterium acnes C1
Subsystem of AGORA2 Cutibacterium acnes C1, a genome-scale metabolic model of Cutibacterium acnes C1, version 2.01. It holds 52 reactions and 27 genes.

reaction | equation | compartment | EC | gene rule | PMID
dTDP-4-amino-4,6-dideoxy-D-glucose ammonia-lyase(dTDP-3-oxo-4,6-dideoxy-D-glucose-forming) | dTDP-4-amino-4,6-dideoxy-D-galactose <=> dTDP-3-oxo-4,6-dideoxy-D-glucose + Ammonium | cytosol | - | PAC1_RS12585 | -
R07384 | CMP + 2 H+ + Plasmenylethanolamine <=> 1-Alkenyl-2-acylglycerol + CDP-ethanolamine(1-) | cytosol | - | PAC1_RS04020 or WP_002513927.1 | -
CDP-glycerol polyglycerophosphate glycerophosphotransferase | N-Acetyl-beta-D-mannosaminyl-1,4-N-acetyl-D- glucosaminyldiphosphoundecaprenol + 45 CDPglycerol <=> 45 CMP + 45 H+ + Prenol-45n teichoic acid | cytosol | - | - | -
D-alanine-polyphosphoribitol ligase | 45 D-alanine + 45 ATP + Prenol-45n teichoic acid => 45 AMP + 45 H2O + 45 Diphosphate + Prenol-45n teichoic acid-alanine substituted | cytosol | - | - | -
Teichoic acid D-alanine substituted export | Peptidoglycan polymer (n-1 subunits) + Prenol-45n teichoic acid-alanine substituted <=> glycerol teichoic acid (n=45), linked, D-ala substituted + Undecaprenyl phosphate | cytosol | - | - | -
UDP-N-acetylglucosamine:undecaprenylphosphate N-acetylglucosamine -1-phosphate transferase | UDP-N-acetyl-alpha-D-glucosamine(2-) + Undecaprenyl phosphate => UMP + Undecaprenyl diphospho N-acetyl-glucosamine | cytosol | 2.7.8.33 | PAC1_RS06440 | -
Minor teichoic acid synthesis (n=30) | H2O + 30 UDP-N-acetyl-D-galactosamine(2-) + 30 UDPglucose <=> minor teichoic acid (acetylgalactosamine glucose phosphate, n=30) + 30 UDP + 30 UMP | cytosol | - | - | -
phospho-N-acetylmuramoyl-pentapeptide-transferase (gamma-glutamate) | UDP-N-acetylmuramoyl-L-alanyl-gamma-D-glutamyl-L-lysyl-D-alanyl-D-alanine + Undecaprenyl phosphate => Undecaprenyl-diphospho-N-acetylmuramoyl-L-alanyl-gamma-D-glutamyl-L-lysyl-D-alanyl-D-alanine + UMP | cytosol | 2.7.8.13 | PAC1_RS04020 or WP_002513927.1 | -
UDP-N-acetylglucosamine-N-acetylmuramyl-(pentapeptide)pyrophosphoryl-undecaprenol N-acetylglucosamine transferase | Undecaprenyl-diphospho-N-acetylmuramoyl-L-alanyl-gamma-D-glutamyl-L-lysyl-D-alanyl-D-alanine + UDP-N-acetyl-alpha-D-glucosamine(2-) => H+ + Undecaprenyl-diphospho-N-acetylmuramoyl-(N-acetylglucosamine)-L-alanyl-gamma-D-glutamyl-L-lysyl-D-alanyl-D-alanine + UDP | cytosol | 2.4.1.227 | (PAC1_RS04035 or WP_015011462.1) or WP_002515005.1 | -
glutamine synthetase (uaaGgla) | ATP + Ammonium + Undecaprenyl-diphospho-N-acetylmuramoyl-(N-acetylglucosamine)-L-alanyl-gamma-D-glutamyl-L-lysyl-D-alanyl-D-alanine => ADP + H+ + phosphate + Undecaprenyl-diphospho-N-acetylmuramoyl-(N-acetylglucosamine)-L-alanyl-D-isoglutaminyl-L-lysyl-D-alanyl-D-alanine | cytosol | 6.3.1.2 | PAC1_RS03405 or PAC1_RS03440 | -
phospho-N-acetylmuramoyl-pentapeptide-transferase (meso-2,6-diaminopimelate) | Undecaprenyl phosphate + UDP-N-acetylmuramoyl-L-alanyl-D-glutamyl-meso-2,6-diaminopimeloyl-D-alanyl-D-alanine => Undecaprenyl-diphospho-N-acetylmuramoyl-L-alanyl-D-glutamyl-meso-2,6-diaminopimeloyl-D-alanyl-D-alanine + UMP | cytosol | 2.7.8.13 | WP_002513927.1 or PAC1_RS04020 | -
UDP-N-acetylglucosamine-N-acetylmuramyl-(pentapeptide)pyrophosphoryl-undecaprenol N-acetylglucosamine transferase | UDP-N-acetyl-alpha-D-glucosamine(2-) + Undecaprenyl-diphospho-N-acetylmuramoyl-L-alanyl-D-glutamyl-meso-2,6-diaminopimeloyl-D-alanyl-D-alanine => H+ + Undecaprenyl-diphospho-N-acetylmuramoyl-(N-acetylglucosamine)-L-ala-D-glu-meso-2,6-diaminopimeloyl-D-ala-D-ala + UDP | cytosol | 2.4.1.227 | (WP_015011462.1 or PAC1_RS04035) or WP_002515005.1 | -
glutamine synthetase (uaagmda) | ATP + Ammonium + Undecaprenyl-diphospho-N-acetylmuramoyl-(N-acetylglucosamine)-L-ala-D-glu-meso-2,6-diaminopimeloyl-D-ala-D-ala => ADP + H+ + phosphate + Undecaprenyl-diphospho-N-acetylmuramoyl-(N-acetylglucosamine)-L-alanyl-D-glutaminyl-meso-2,6-diaminopimeloyl-D-alanyl-D-alanine | cytosol | 6.3.1.2 | PAC1_RS03405 or PAC1_RS03440 | -
Peptidoglycan subunit synthesis | Peptidoglycan polymer (n-1 subunits) + H+ + Undecaprenyl-diphospho-N-acetylmuramoyl-(N-acetylglucosamine)-L-ala-D-glu-meso-2,6-diaminopimeloyl-D-ala-D-ala => Peptidoglycan polymer (n subunits) + CO2 + Undecaprenyl diphosphate | cytosol | - | PAC1_RS00685 or PAC1_RS10815 | -
undecaprenyl-diphosphatase | H2O + Undecaprenyl diphosphate => H+ + phosphate + Undecaprenyl phosphate | cytosol | 3.6.1.27 | WP_002516473.1 or PAC1_RS11235 | -
Teichoic acid glucose substituted export | Peptidoglycan polymer (n-1 subunits) + Prenol-45n teichoic acid-glucose substituted <=> glycerol teichoic acid (n=45), linked, glucose substituted + Undecaprenyl phosphate | cytosol | - | - | -
Teichoic acid unsubstituted export | Peptidoglycan polymer (n-1 subunits) + Prenol-45n teichoic acid <=> glycerol teichoic acid (n=45), linked, unsubstituted + Undecaprenyl phosphate | cytosol | - | - | -
Polyglycerol-phosphate alpha-glucosyltransferase | Prenol-45n teichoic acid + 45 UDPglucose <=> 45 H+ + Prenol-45n teichoic acid-glucose substituted + 45 UDP | cytosol | - | - | -
Ethanolamine ammonia-lyase | Ethanolamine => Acetaldehyde + Ammonium | cytosol | 4.3.1.7 | WP_002514433.1 or PAC1_RS10090 | -
glucosamine-1-phosphate N-acetyltransferase | Acetyl-CoA + D-Glucosamine 1-phosphate => N-Acetyl-D-glucosamine 1-phosphate + CoA + H+ | cytosol | 2.3.1.157 | 1234380.3.1003_5_4.peg or 1234380.3.570_5_4.peg | -
glutamine synthetase (uaaAgld) | ATP + Ammonium + Undecaprenyl-diphospho-N-acetylmuramoyl-(N-acetylglucosamine)-L-alanyl-D-glutamyl-L-lysyl-D-alanyl-D-alanine => ADP + H+ + phosphate + Undecaprenyl-diphospho-N-acetylmuramoyl-(N-acetylglucosamine)-L-alanyl-D-glutaminyl-L-lysyl-D-alanyl-D-alanine | cytosol | 6.3.1.2 | PAC1_RS03405 or PAC1_RS03440 | -
isoheptadecanoyl-UDP-glucosyltransferase (monoglucosyl) | 1,2-Diisoheptadecanoyl-sn-glycerol + UDPglucose <=> H+ + Monoglucosyl-1,2 diisoheptadecanoylglycerol + UDP | cytosol | - | - | -
isoheptadecanoyl-UDP-glucosyltransferase (diglucosyl) | Monoglucosyl-1,2 diisoheptadecanoylglycerol + UDPglucose <=> Diglucosyl-1,2 diisoheptadecanoylglycerol + H+ + UDP | cytosol | - | - | -
isoheptadecanoyl-lipoteichoic acid synthesis (n=24), linked, unsubstituted | 24 CDPglycerol + Diglucosyl-1,2 diisoheptadecanoylglycerol <=> 24 CMP + 24 H+ + Isoheptadecanoyllipoteichoic acid (n=24), linked, unsubstituted | cytosol | 2.7.8.12 | - | -
Isoheptadecanoyl-lipoteichoic acid synthesis n=24 linked glucose substituted | Isoheptadecanoyllipoteichoic acid (n=24), linked, unsubstituted + 24 UDPglucose <=> 24 H+ + Isoheptadecanoyllipoteichoic acid (n=24), linked, glucose substituted + 24 UDP | cytosol | - | - | -
Isoheptadecanoyl-lipoteichoic acid synthesis n=24 unlinked D-alanine substituted | 24 D-alanine + 24 ATP + Isoheptadecanoyllipoteichoic acid (n=24), linked, unsubstituted => 24 AMP + 24 H2O + Isoheptadecanoyllipoteichoic acid (n=24), linked, D-alanine substituted + 24 Diphosphate | cytosol | - | - | -
isoheptadecanoyl-lipoteichoic acid synthesis (n=24), linked, N-acetylglucosamine substituted | Isoheptadecanoyllipoteichoic acid (n=24), linked, unsubstituted + 24 UDP-N-acetyl-alpha-D-glucosamine(2-) <=> 24 H+ + Isoheptadecanoyllipoteichoic acid (n=24), linked, N-acetyl-D-glucosamine + 24 UDP | cytosol | 2.7.8.- | PAC1_RS06440 | -
phosphoglucosamine mutase | D-Glucosamine 1-phosphate <=> D-Glucosamine 6-phosphate | cytosol | 5.4.2.10 | 1234380.3.1922_3.peg | -
Stearoyl-UDP-glucosyltransferase monoglucosyl | 1,2-Diacyl-sn-glycerol (dioctadecanoyl, n-C18:0) + UDPglucose => H+ + Monoglucosyl-1,2 distearoylglycerol + UDP | cytosol | - | - | -
Stearoyl-UDP-glucosyltransferase diglucosyl | Monoglucosyl-1,2 distearoylglycerol + UDPglucose => Diglucosyl-1,2 distearoylglycerol + H+ + UDP | cytosol | - | - | -
stearoyl-lipoteichoic acid synthesis (n=24), linked, unsubstituted | 24 CDPglycerol + Diglucosyl-1,2 distearoylglycerol <=> 24 CMP + 24 H+ + Stearoyllipoteichoic acid (n=24), linked, unsubstituted | cytosol | 2.7.8.12 | - | -
Stearoyl-lipoteichoic acsd synthesis n=24 linked glucose substituted | Stearoyllipoteichoic acid (n=24), linked, unsubstituted + 24 UDPglucose <=> 24 H+ + Stearoyllipoteichoic acid (n=24), linked, glucose substituted + 24 UDP | cytosol | - | - | -
Stearoyl-lipoteichoic acid synthesis n=24 unlinked D-alanine substituted | 24 D-alanine + 24 ATP + Stearoyllipoteichoic acid (n=24), linked, unsubstituted => 24 AMP + 24 H2O + 24 Diphosphate + Stearoyllipoteichoic acid (n=24), linked, D-alanine substituted | cytosol | - | - | -
stearoyl-lipoteichoic acid synthesis (n=24), linked, N-acetylglucosamine substituted | Stearoyllipoteichoic acid (n=24), linked, unsubstituted + 24 UDP-N-acetyl-alpha-D-glucosamine(2-) <=> 24 H+ + Stearoyllipoteichoic acid (n=24), linked, N-acetyl-D-glucosamine + 24 UDP | cytosol | 2.7.8.- | PAC1_RS06440 | -
anteisoheptadecanoyl-lipoteichoic acid synthesis (n=24), linked, unsubstituted | 24 CDPglycerol + Diglucosyl-1,2 dianteisoheptadecanoylglycerol <=> Anteisoheptadecanoyllipoteichoic acid (n=24), linked, unsubstituted + 24 CMP + 24 H+ | cytosol | 2.7.8.12 | - | -
Anteisoheptadecanoyl-lipoteichoic acid synthesis n=24 linked glucose substituted | Anteisoheptadecanoyllipoteichoic acid (n=24), linked, unsubstituted + 24 UDPglucose <=> Anteisoheptadecanoyllipoteichoic acid (n=24), linked, glucose substituted + 24 H+ + 24 UDP | cytosol | - | - | -
Anteisoheptadecanoyl-lipoteichoic acid synthesis n=24 unlinked D-alanine substituted | Anteisoheptadecanoyllipoteichoic acid (n=24), linked, unsubstituted + 24 D-alanine + 24 ATP => Anteisoheptadecanoyllipoteichoic acid (n=24), linked, D-alanine substituted + 24 AMP + 24 H2O + 24 Diphosphate | cytosol | - | - | -
anteisoheptadecanoyl-lipoteichoic acid synthesis (n=24), linked, N-acetylglucosamine substituted | Anteisoheptadecanoyllipoteichoic acid (n=24), linked, unsubstituted + 24 UDP-N-acetyl-alpha-D-glucosamine(2-) <=> Anteisoheptadecanoyllipoteichoic acid (n=24), linked, N-acetyl-D-glucosamine + 24 H+ + 24 UDP | cytosol | 2.7.8.- | PAC1_RS06440 | -
myristoyl-lipoteichoic acid synthesis (n=24), linked, N-acetylglucosamine substituted | Myristoyllipoteichoic acid (n=24), linked, unsubstituted + 24 UDP-N-acetyl-alpha-D-glucosamine(2-) <=> 24 H+ + Myristoyllipoteichoic acid (n=24), linked, N-acetyl-D-glucosamine + 24 UDP | cytosol | 2.7.8.- | PAC1_RS06440 | -
palmitoyl-lipoteichoic acid synthesis (n=24), linked, N-acetylglucosamine substituted | Palmitoyllipoteichoic acid (n=24), linked, unsubstituted + 24 UDP-N-acetyl-alpha-D-glucosamine(2-) <=> 24 H+ + Palmitoyllipoteichoic acid (n=24), linked, N-acetyl-D-glucosamine + 24 UDP | cytosol | 2.7.8.- | PAC1_RS06440 | -
anteisopentadecanoyl-lipoteichoic acid synthesis (n=24), linked, N-acetylglucosamine substituted | Anteisopentadecanoyllipoteichoic acid (n=24), linked, unsubstituted + 24 UDP-N-acetyl-alpha-D-glucosamine(2-) <=> Anteisopentadecanoyllipoteichoic acid (n=24), linked, N-acetyl-D-glucosamine + 24 H+ + 24 UDP | cytosol | 2.7.8.- | PAC1_RS06440 | -
isotetradecanoyl-lipoteichoic acid synthesis (n=24), linked, N-acetylglucosamine substituted | Isotetradecanoyllipoteichoic acid (n=24), linked, unsubstituted + 24 UDP-N-acetyl-alpha-D-glucosamine(2-) <=> 24 H+ + Isotetradecanoyllipoteichoic acid (n=24), linked, N-acetyl-D-glucosamine + 24 UDP | cytosol | 2.7.8.- | PAC1_RS06440 | -
isopentadecanoyl-lipoteichoic acid synthesis (n=24), linked, N-acetylglucosamine substituted | Isopentadecanoyllipoteichoic acid (n=24), linked, unsubstituted + 24 UDP-N-acetyl-alpha-D-glucosamine(2-) <=> 24 H+ + Isopentadecanoyllipoteichoic acid (n=24), linked, N-acetyl-D-glucosamine + 24 UDP | cytosol | 2.7.8.- | PAC1_RS06440 | -
isohexadecanoyl-lipoteichoic acid synthesis (n=24), linked, N-acetylglucosamine substituted | Isohexadecanoyllipoteichoic acid (n=24), linked, unsubstituted + 24 UDP-N-acetyl-alpha-D-glucosamine(2-) <=> 24 H+ + Isohexadecanoyllipoteichoic acid (n=24), linked, N-acetyl-D-glucosamine + 24 UDP | cytosol | 2.7.8.- | PAC1_RS06440 | -
UDP-N-acetylenolpyruvoylglucosamine reductase | H+ + NADPH + UDP-N-acetyl-3-O-(1-carboxyvinyl)-D-glucosamine => NADP+ + UDP-N-acetylmuramate | cytosol | 1.1.1.158 | PAC1_RS09560 or WP_002516000.1 | -
UDP-N-acetylmuramoyl-L-alanine synthetase | L-alanine + ATP + UDP-N-acetylmuramate => ADP + H+ + phosphate + UDP-N-acetylmuramoyl-L-alanine | cytosol | 6.3.2.8 | PAC1_RS04040 or WP_002515672.1 | -
UDP-N-acetylmuramoyl-L-alanyl-D-glutamate synthetase | ATP + D-Glutamate + UDP-N-acetylmuramoyl-L-alanine => ADP + H+ + phosphate + UDP-N-acetylmuramoyl-L-alanyl-D-glutamate | cytosol | 6.3.2.9 | PAC1_RS04025 | -
UDP-N-acetylmuramoyl-L-alanyl-D-glutamate:L-lysine ligase | ATP + L-lysine + UDP-N-acetylmuramoyl-L-alanyl-D-glutamate <=> ADP + H+ + phosphate + UDP-N-acetylmuramoyl-L-alanyl-alpha-D-glutamyl-L-lysine | cytosol | - | WP_002517401.1 or PAC1_RS02505 | -
UDP-N-acetylmuramoyl-L-alanyl-D-glutamyl-meso-2,6-diaminopimelate synthetase | meso-2,6-Diaminoheptanedioate + ATP + UDP-N-acetylmuramoyl-L-alanyl-D-glutamate => ADP + H+ + phosphate + UDP-N-acetylmuramoyl-L-alanyl-D-gamma-glutamyl-meso-2,6-diaminopimelate | cytosol | 6.3.2.13 | PAC1_RS04010 | -
UDP-N-acetylmuramoyl-L-alanyl-D-glutamyl-meso-2,6-diaminopimeloyl-D-alanyl-D-alanine synthetase | D-Alanyl-D-alanine + ATP + UDP-N-acetylmuramoyl-L-alanyl-D-gamma-glutamyl-meso-2,6-diaminopimelate => ADP + H+ + phosphate + UDP-N-acetylmuramoyl-L-alanyl-D-glutamyl-meso-2,6-diaminopimeloyl-D-alanyl-D-alanine | cytosol | 6.3.2.15 | - | -
Undecaprenyl diphosphate synthase | Farnesyl diphosphate + 8 Isopentenyl diphosphate => 8 Diphosphate + Undecaprenyl diphosphate | cytosol | 2.5.1.31 | - | -
URFGTT | 2-Octaprenyl-6-methoxy-1,4-benzoquinone + S-Adenosyl-L-methionine => 2-Octaprenyl-3-methyl-6-methoxy-1,4-benzoquinone + S-Adenosyl-L-homocysteine + H+ | cytosol | 2.1.1.- | 1234380.3.2059_13.peg | -

Genes: PAC1_RS06440, PAC1_RS12585, WP_002517401.1, PAC1_RS02505, PAC1_RS04020, WP_002513927.1, WP_002514433.1, PAC1_RS10090, 1234380.3.1003_5_4.peg, 1234380.3.570_5_4.peg, PAC1_RS03405, PAC1_RS03440, PAC1_RS00685, PAC1_RS10815, 1234380.3.1922_3.peg, PAC1_RS04010, PAC1_RS04035, WP_015011462.1, WP_002515005.1, PAC1_RS04025, PAC1_RS04040, WP_002515672.1, PAC1_RS09560, WP_002516000.1, WP_002516473.1, PAC1_RS11235, 1234380.3.2059_13.peg